One subsystem of reference_database_900 (csiro/PLUM), a genome-scale metabolic model of Pseudomonas aeruginosa PAO1: 4 reactions and 4 genes.
The model file names no subsystems; reactions are grouped by the subsystem or pathway that their identifiers have in BiGG, VMH, KEGG or MetaCyc, so a group may be only a fragment of its pathway.

1. formimidoylglutamase, EC 3.5.3.8
   N-Formimidoyl-L-glutamate + H2O -> Formamide + L-Glutamate  (cytosol)
   Genes: PA3175 or hutG [PA5091]

2. histidinol-phosphatase, EC 3.1.3.15
   L-Histidinol phosphate + H2O -> L-Histidinol + Phosphate  (cytosol)
   Genes: PA0006 or PA1616

3. Histidase r, EC 4.3.1.3
   L-Histidine -> Ammonium + Urocanate  (cytosol)
   Rhea http://identifiers.org/rhea/21232, http://identifiers.org/rhea/21233

4. N-Methylhistamine:oxygen oxidoreductase (deaminating)
   N-Methylhistamine + H2O + O2 -> 3-Methylimidazole acetaldehyde + Hydrogen peroxide + Ammonium  (cytosol)

Subsystem: Histidine metabolism